# Degradation of aromatic compounds - Moritella sp. 36
KEGG pathway moq01220
Organism: Moritella sp. 36 (Prokaryotes > Bacteria > other Gammaproteobacteria > Moritella)
Genes are placed on KEGG's reference pathway by orthology. The organism may not use every step.
Only part of this genome's gene assignments is listed here.
Class: Pathway map

Microorganisms are known to be capable of degrading diverse chemical substances including man-made chemicals in the environment that are mostly aromatic compounds. This diagram illustrates combination patterns of reaction modules for biodegradation of aromatic compounds, consisting of three main types of ring dihydroxylation modules, followed by meta- or ortho-cleavage modules, together with an optional preprocessing module for converting methyl group to carboxyl group on the aromatic ring.

Reactions
- Acetaldehyde => Acetyl-CoA. Acetaldehyde + CoA + NAD+ <=> Acetyl-CoA + NADH + H+ (R00228, EC 1.2.1.10). Catalysed by acetaldehyde dehydrogenase / alcohol dehydrogenase: adhE (HWV03_06275).
- 5-Carboxymethyl-2-hydroxymuconate <=> 5-Carboxy-2-oxohept-3-enedioate (R04379, EC 5.3.3.10). Catalysed by 5-carboxymethyl-2-hydroxymuconate isomerase: HWV03_09555.
- 2-Carboxy-2,5-dihydro-5-oxofuran-2-acetate => 2-Oxo-2,3-dihydrofuran-5-acetate. 2-Carboxy-2,5-dihydro-5-oxofuran-2-acetate <=> 2-Oxo-2,3-dihydrofuran-5-acetate + CO2 (R03470, EC 4.1.1.44). Catalysed by 4-carboxymuconolactone decarboxylase: HWV03_10520, HWV03_20110.
- 1-Hydroxymethylnaphthalene => 1-Naphthaldehyde. 1-Hydroxymethylnaphthalene + NAD+ <=> 1-Naphthaldehyde + NADH + H+ (R06917, EC 1.1.1.1). Catalysed by S-(hydroxymethyl)glutathione dehydrogenase / alcohol dehydrogenase: HWV03_21380, HWV03_21665; acetaldehyde dehydrogenase / alcohol dehydrogenase: adhE.
- (2-Naphthyl)methanol => 2-Naphthaldehyde. (2-Naphthyl)methanol + NAD+ <=> 2-Naphthaldehyde + NADH + H+ (R06927, EC 1.1.1.1). Catalysed by S-(hydroxymethyl)glutathione dehydrogenase / alcohol dehydrogenase: HWV03_21380, HWV03_21665; acetaldehyde dehydrogenase / alcohol dehydrogenase: adhE.
